One subsystem of bin_002 (David-Lee86/min-com-choc), a genome-scale metabolic model of an organism or community that the file does not name: 5 reactions and 1 gene.

1. Uroporphyrinogen-III carboxy-lyase
   uroporphyrinogen-III + 4 H+ -> coproporphyrinogen III + 4 CO2  (cytosol)

2. RXN-17517
   coproporphyrinogen III + 3 dioxygen -> coproporphyrin III + 3 hydrogen peroxide  (cytosol)

3. RXN-17518
   coproporphyrin III + Fe2+ -> Fe-coproporphyrin III + 2 H+  (cytosol)
   Genes: bin_002_contig10_6176_7150_-

4. RXN-19755
   Fe-coproporphyrin III + hydrogen peroxide + H+ -> harderoheme III + CO2 + 2 H2O  (cytosol)

5. RXN-19756
   harderoheme III + hydrogen peroxide + H+ -> protoheme + CO2 + 2 H2O  (cytosol)

Subsystem: heme b biosynthesis IV (Gram-positive bacteria)